Cardiolipin Biosynthesis CL(14:0/16:0/18:1(11Z)/20:4(8Z,11Z,14Z,17Z)) (SMP0082852, PW083870)

Organism: Caenorhabditis elegans
Category: Metabolic

Steps:
1. NADH + Dihydroxyacetone phosphate + Hydrogen Ion => NAD + Glycerol 3-phosphate; enzyme: Glycerol-3-phosphate dehydrogenase [NAD(+)], cytoplasmic (gpdh-2)
2. Tetradecanoyl-CoA + Glycerol 3-phosphate => Coenzyme A + LPA(14:0/0:0); enzyme: Probable glycerol-3-phosphate acyltransferase, mitochondrial (acl-6)
3. Palmityl-CoA + LPA(14:0/0:0) => Coenzyme A + PA(14:0/16:0); enzyme: Putative 1-acyl-sn-glycerol-3-phosphate acyltransferase acl-1 (acl-1)
4. Transport: PA(14:0/16:0) [Mitochondrial Outer Membrane] => PA(14:0/16:0) [Mitochondrial Inner Membrane]
5. Cytidine triphosphate + PA(14:0/16:0) => CDP-DG(14:0/16:0) + Pyrophosphate; enzyme: Phosphatidate cytidylyltransferase (cdgs-1); EC 2.7.7.41
6. CDP-DG(14:0/16:0) + Glycerol 3-phosphate => PGP(14:0/16:0) + Cytidine monophosphate; enzyme: CDP-diacylglycerol--glycerol-3-phosphate 3-phosphatidyltransferase (pgs-1); EC 2.7.8.5
7. PGP(14:0/16:0) + Water => PG(14:0/16:0) + Phosphate; enzyme: Uncharacterized protein (F13D11.3)
8. CDP-DG(18:1(11Z)/20:4(8Z,11Z,14Z,17Z)) + PG(14:0/16:0) => Cytidine monophosphate + CL(14:0/16:0/18:1(11Z)/20:4(8Z,11Z,14Z,17Z)); enzyme: Probable cardiolipin synthase (CMP-forming) (crls-1)

Linked pathways:
Glycolysis via Dihydroxyacetone phosphate

Proteins:
Probable glycerol-3-phosphate dehydrogenase 2 (gpdh-2, P34517); Probable cardiolipin synthase (CMP-forming) (crls-1, O01916); Uncharacterized protein (F13D11.3, Q19388); CDP-diacylglycerol--glycerol-3-phosphate 3-phosphatidyltransferase (pgs-1, Q9BL79); Phosphatidate cytidylyltransferase (cdgs-1, P53439); Putative 1-acyl-sn-glycerol-3-phosphate acyltransferase acl-1 (acl-1, Q93841); Probable glycerol-3-phosphate acyltransferase, mitochondrial (acl-6, Q22949)

Metabolites:
CDP-DG(14:0/16:0); CDP-DG(18:1(11Z)/20:4(8Z,11Z,14Z,17Z)); CL(14:0/16:0/18:1(11Z)/20:4(8Z,11Z,14Z,17Z)); Coenzyme A; Cytidine monophosphate; Cytidine triphosphate; Dihydroxyacetone phosphate; Glycerol 3-phosphate; Hydrogen Ion; LPA(14:0/0:0); NAD; NADH; PA(14:0/16:0); PG(14:0/16:0); PGP(14:0/16:0); Palmityl-CoA; Phosphate; Pyrophosphate; Tetradecanoyl-CoA; Water

Description:
Cardiolipin (CL) is an important component of the inner mitochondrial membrane where it constitutes about 20% of the total lipid composition. It is essential for the optimal function of numerous enzymes that are involved in mitochondrial energy metabolism (Wikipedia). Cardiolipin biosynthesis occurs mainly in the mitochondria, but there also exists an alternative synthesis route for CDP-diacylglycerol that takes place in the endoplasmic reticulum. This second route may supplement this pathway. All membrane-localized enzymes are coloured dark green in the image. First, dihydroxyacetone phosphate (or glycerone phosphate) from glycolysis is used by the cytosolic enzyme glycerol-3-phosphate dehydrogenase [NAD(+)] to synthesize sn-glycerol 3-phosphate. Second, the mitochondrial outer membrane enzyme glycerol-3-phosphate acyltransferase esterifies an acyl-group to the sn-1 position of sn-glycerol 3-phosphate to form 1-acyl-sn-glycerol 3-phosphate (lysophosphatidic acid or LPA). Third, the enzyme 1-acyl-sn-glycerol-3-phosphate acyltransferase converts LPA into phosphatidic acid (PA or 1,2-diacyl-sn-glycerol 3-phosphate) by esterifying an acyl-group to the sn-2 position of the glycerol backbone. PA is then transferred to the inner mitochondrial membrane to continue cardiolipin synthesis. Fourth, magnesium-dependent phosphatidate cytidylyltransferase catalyzes the conversion of PA into CDP-diacylglycerol. Fifth, CDP-diacylglycerol--glycerol-3-phosphate 3-phosphatidyltransferase synthesizes phosphatidylglycerophosphate (PGP). Sixth, phosphatidylglycerophosphatase and protein-tyrosine phosphatase dephosphorylates PGP to form phosphatidylglycerol (PG). Last, cardiolipin synthase catalyzes the synthesis of cardiolipin by transferring a phosphatidyl group from a second CDP-diacylglycerol to PG.

References:
PMID 22409430, PMID 28978773, PMID 26121959